One subsystem of EMBL GEMs Anaerococcus tetradius ATCC 35098, a genome-scale metabolic model of Anaerococcus tetradius ATCC 35098: 3 reactions and 3 genes.
The model file names no subsystems; reactions are grouped by the subsystem or pathway that their identifiers have in BiGG, VMH, KEGG or MetaCyc, so a group may be only a fragment of its pathway.

reaction | equation | compartment | EC | gene rule | PMID
Beta-fructofuranosidase | H2O + Alpha,alpha'-Trehalose 6-phosphate -> D-Fructose + D-Glucose 6-phosphate | cytosol | - | WP_004837176.1 | -
Maltose 6  phosphate glucosidase | H2O + Maltose 6'-phosphate -> D-Glucose 6-phosphate + D-Glucose | cytosol | 3.2.1.122 | WP_004837176.1 | -
Alpha glucosidase | H2O + Maltose -> 2 D-Glucose | cytosol | 3.2.1.20 | WP_004837010.1 or WP_004837399.1 | -

Genes: WP_004837176.1, WP_004837010.1, WP_004837399.1

Subsystem: Starch and sucrose metabolism